Cardiolipin Biosynthesis CL(20:2(11Z,14Z)/18:1(9Z)/16:0/14:0) (SMP0240509, PW242259)

Organism: Homo sapiens
Category: Metabolite Pathway / Metabolic

Description:
Cardiolipin (CL) is an important component of the inner mitochondrial membrane where it constitutes about 20% of the total lipid composition. It is essential for the optimal function of numerous enzymes that are involved in mitochondrial energy metabolism (Wikipedia). Cardiolipin biosynthesis occurs mainly in the mitochondria, but there also exists an alternative synthesis route for CDP-diacylglycerol that takes place in the endoplasmic reticulum. This second route may supplement this pathway. All membrane-localized enzymes are coloured dark green in the image. First, dihydroxyacetone phosphate (or glycerone phosphate) from glycolysis is used by the cytosolic enzyme glycerol-3-phosphate dehydrogenase [NAD(+)] to synthesize sn-glycerol 3-phosphate. Second, the mitochondrial outer membrane enzyme glycerol-3-phosphate acyltransferase esterifies an acyl-group to the sn-1 position of sn-glycerol 3-phosphate to form 1-acyl-sn-glycerol 3-phosphate (lysophosphatidic acid or LPA). Third, the enzyme 1-acyl-sn-glycerol-3-phosphate acyltransferase converts LPA into phosphatidic acid (PA or 1,2-diacyl-sn-glycerol 3-phosphate) by esterifying an acyl-group to the sn-2 position of the glycerol backbone. PA is then transferred to the inner mitochondrial membrane to continue cardiolipin synthesis. Fourth, magnesium-dependent phosphatidate cytidylyltransferase catalyzes the conversion of PA into CDP-diacylglycerol. Fifth, CDP-diacylglycerol--glycerol-3-phosphate 3-phosphatidyltransferase synthesizes phosphatidylglycerophosphate (PGP). Sixth, phosphatidylglycerophosphatase and protein-tyrosine phosphatase dephosphorylates PGP to form phosphatidylglycerol (PG). Last, cardiolipin synthase catalyzes the synthesis of cardiolipin by transferring a phosphatidyl group from a second CDP-diacylglycerol to PG. It requires a divalent metal cation cofactor.

Reactions among these elements:
1. Dihydroxyacetone phosphate + NADH => Glycerol 3-phosphate + NAD; enzyme: Glycerol-3-phosphate dehydrogenase [NAD(+)], cytoplasmic (GPD1)
2. Eicosadienoyl-CoA + Glycerol 3-phosphate => Coenzyme A + LysoPA(20:2(11Z,14Z)/0:0); enzyme: Glycerol-3-phosphate acyltransferase (GPAM)

Proteins:
Glycerol-3-phosphate dehydrogenase [NAD(+)], cytoplasmic (GPD1, P21695); 1-Acyl-sn-glycerol-3-phosphate acyltransferase epsilon (AGPAT5, Q9NUQ2); Phosphatidate cytidylyltransferase 2 (CDS2, O95674); CDP-diacylglycerol--glycerol-3-phosphate 3-phosphatidyltransferase, mitochondrial (PGS1, Q32NB8); Phosphatidylglycerophosphatase and protein-tyrosine phosphatase 1 (PTPMT1, Q8WUK0); Cardiolipin synthase (CRLS1, Q9UJA2); Glycerol-3-phosphate acyltransferase

Genes in the diagram:
GPAM

Metabolites:
CDP-DG(16:0/14:0); Coenzyme A; Cytidine monophosphate; Cytidine triphosphate; Dihydroxyacetone phosphate; Eicosadienoyl-CoA; Glycerol 3-phosphate; Hydrogen Ion; LysoPA(20:2(11Z,14Z)/0:0); NAD; NADH; Oleoyl-CoA; PA(20:2(11Z,14Z)/18:1(9Z)); PG(16:0/16:0); Phosphate; Pyrophosphate; Water

References:
PMID 16678169, PMID 21173190, PMID 22409430, PMID 16460752, PMID 24549054, PMID 7772607, PMID 14702039, PMID 17974005